AGORA2 Bacteroides vulgatus CL09T03C04: Glutamate metabolism
Organism: Bacteroides vulgatus CL09T03C04
11 reactions and 31 genes.

- D-Glutamate <-> 5-Oxo-D-proline + H2O in the cytosol. D-Glutamate hydro-lyase (cyclizing), encoded by WP_005842562.1 or WP_005842565.1 or HMPREF1058_RS14795.
- D-Glutamate <-> L-glutamate in the cytosol. glutamate racemase (EC 5.1.1.3), encoded by (HMPREF1058_RS09645 or WP_005844493.1) or (HMPREF1058_RS06915 or HMPREF1058_RS0119315 or WP_005851436.1 or WP_008782354.1).
- ATP + L-glutamate + H+ <-> ADP + L-Glutamyl 1-phosphate in the cytosol. ATP:L-glutamate 1-phosphotransferase, encoded by WP_005848791.1 or HMPREF1058_RS15030.
- ATP + L-glutamate + Ammonium -> ADP + L-glutamine + H+ + phosphate in the cytosol. Glutamine Synthetase (EC 6.3.1.2), encoded by (WP_005852740.1 or WP_005851440.1 or WP_005839267.1) or (HMPREF1058_RS06080 or HMPREF1058_RS06890) or HMPREF1058_RS03330.
- L-glutamine + H2O -> L-glutamate + Ammonium in the cytosol. glutaminase (EC 1.4.1.13, 1.4.7.1, 3.5.1.2, 3.5.1.38, 4.3.3.6, 6.3.4.2, 6.3.5.2, 6.3.5.4, 6.3.5.5), encoded by (HMPREF1058_RS12480 or WP_005849590.1 or HMPREF1058_RS06375 or WP_005841484.1) or HMPREF1058_RS15890.
- L-glutamate + H+ -> 4-Aminobutanoate + CO2 in the cytosol. Glutamate Decarboxylase (EC 4.1.1.15), encoded by (HMPREF1058_RS06370 or WP_005851600.1) or WP_005838815.1.
- L-glutamate + H2O + NAD+ -> 2-Oxoglutarate + H+ + NADH + Ammonium in the cytosol. glutamate dehydrogenase (NAD) (EC 1.4.1.4), encoded by HMPREF1058_RS02115 or HMPREF1058_RS02140.
- L-glutamate + H2O + NADP+ <-> 2-Oxoglutarate + H+ + NADPH + Ammonium in the cytosol. glutamate dehydrogenase (NADP) (EC 1.4.1.4), encoded by HMPREF1058_RS02115.
- 2 L-glutamate + NADP+ <-> 2-Oxoglutarate + L-glutamine + H+ + NADPH in the cytosol. L-Glutamate:NADP+ oxidoreductase (transaminating) (EC 1.4.1.13), encoded by HMPREF1058_RS06925 and (HMPREF1058_RS06920 or HMPREF1058_RS01830).
- 1-Pyrroline-5-carboxylate + 2 H2O + NAD+ -> L-glutamate + H+ + NADH in the cytosol. 1-pyrroline-5-carboxylate dehydrogenase (EC 1.5.1.12), encoded by HMPREF1058_RS05970.
- L-Glutamate 5-semialdehyde + H2O + NAD+ -> L-glutamate + 2 H+ + NADH in the cytosol. 1-pyrroline-5-carboxylate dehydrogenase (EC 1.5.1.12), encoded by HMPREF1058_RS05970.

Genes: WP_005848791.1, HMPREF1058_RS15030, WP_005852740.1, WP_005851440.1, WP_005839267.1, HMPREF1058_RS06080, HMPREF1058_RS06890, HMPREF1058_RS03330, HMPREF1058_RS06370, WP_005851600.1, WP_005838815.1, HMPREF1058_RS02115, HMPREF1058_RS02140, WP_005842562.1, WP_005842565.1, HMPREF1058_RS14795, HMPREF1058_RS12480, WP_005849590.1, HMPREF1058_RS06375, WP_005841484.1, HMPREF1058_RS15890, HMPREF1058_RS06925, HMPREF1058_RS06920, HMPREF1058_RS01830, HMPREF1058_RS09645, WP_005844493.1, HMPREF1058_RS06915, HMPREF1058_RS0119315, WP_005851436.1, WP_008782354.1, HMPREF1058_RS05970